Plasmodium knowlesi strain H_GCF_000006355.2.seed (wupeng1998/PEAR): Biotin metabolism
Organism: Plasmodium knowlesi strain H
4 reactions.
The model file names no subsystems; reactions are grouped by the subsystem or pathway that their identifiers have in BiGG, VMH, KEGG or MetaCyc, so a group may be only a fragment of its pathway.

1. S-Adenosyl-L-methionine:8-amino-7-oxononanoate aminotransferase (rxn02312_c0), EC 2.6.1.62
   7-8-Diaminononanoate + S-Adenosyl-4-methylthio-2-oxobutanoate → 8-Amino-7-oxononanoate + S-Adenosyl-L-methionine  (cytosol)

2. 7,8-Diaminononanoate:carbon-dioxide cyclo-ligase (rxn02277_c0), EC 6.3.3.3
   ATP + CO2 + 7-8-Diaminononanoate → ADP + Phosphate + 3 H+ + Dethiobiotin  (cytosol)

3. pimelyl-[acyl-carrier protein] methyl ester hydrolase (rxn16573_c0), EC 3.1.1.85
   H2O + O-[S-(6-methoxycarbonylhexanoyl)pantetheine-4'-phosphoryl]-L-serine(1-) residue → 7-Hydroxy-7-oxoheptanoyl-[acyl-carrier protein] + Methanol  (cytosol)

4. RXN-11484 (rxn21864_c0), EC 2.3.1.47
   L-Alanine + H+ + 7-Hydroxy-7-oxoheptanoyl-[acyl-carrier protein] → CO2 + 8-Amino-7-oxononanoate + ACP  (cytosol)